AGORA2 Yersinia enterocolitica subsp palearctica PhRBD Ye1: Others
Organism: Yersinia enterocolitica subsp palearctica PhRBD Ye1
4 reactions and 5 genes.

- NG,NG-Dimethyl-L-arginine + H2O <=> L-citrulline + Dimethylamine in the cytosol. NG,NG-Dimethyl-L-arginine dimethylamidohydrolase (EC 3.5.3.18), encoded by IOK_RS02280.
- NADP+ + Protein dithiol <=> H+ + NADPH + Protein disulfide in the cytosol. NADPH protein-disulfide oxidoreductase, encoded by IOK_RS18210.
- ATP + Dephospho-CoA + H+ <=> Adenine + 2-(5-triphosphoribosyl)-3-dephospho-CoA in the cytosol. triphosphoribosyl-dephospho-CoA synthase, encoded by WP_005162121.1 or IOK_RS08945.
- H2O + Peptide-L-methionine + Oxidized thioredoxin <=> Peptide-L-methionine (R)-S-oxide + Reduced thioredoxin in the cytosol. Peptide-methionine thioredoxin-disulfide S-oxidoreductase, encoded by IOK_RS07740.

Genes: IOK_RS02280, IOK_RS18210, WP_005162121.1, IOK_RS08945, IOK_RS07740